ecYeast7 (DD-DeCaF/model): Transport (part 1 of 28)
Organism: Saccharomyces cerevisiae S288C
4824 reactions and 133 genes.
The model file names no subsystems; reactions are grouped by the subsystem or pathway that their identifiers have in BiGG, VMH, KEGG or MetaCyc, so a group may be only a fragment of its pathway.

reaction | equation | compartment | EC | gene rule | PMID
1,6-beta-glucan synthase | UDP-D-glucose [cytoplasm] => (1->6)-beta-D-glucan [cell envelope] + H+ [cytoplasm] + UDP [cytoplasm] | several | - | SKN1 or KRE6 | -
taurcholate via ABC system | ATP [cytoplasm] + H2O [cytoplasm] + taurocholic acid [cytoplasm] => ADP [cytoplasm] + H+ [cytoplasm] + phosphate [cytoplasm] + taurocholic acid [vacuole] | several | - | YBT1 | -
4-aminobutyrate transport | gamma-aminobutyrate [extracellular] + H+ [extracellular] => gamma-aminobutyrate [cytoplasm] + H+ [cytoplasm] | several | - | UGA4 or PUT4 | -
4-aminobutyrate transport | gamma-aminobutyrate [cytoplasm] => gamma-aminobutyrate [mitochondrion] | several | - | - | -
4-aminobutyrate transport (reversible) | gamma-aminobutyrate [mitochondrion] => gamma-aminobutyrate [cytoplasm] | several | - | - | -
r_0068No1 | 5.86029e-06 prot_P17649 [lipid particle] + 2-oxoglutarate [cytoplasm] + gamma-aminobutyrate [cytoplasm] => L-glutamate [cytoplasm] + succinic semialdehyde [cytoplasm] | several | - | - | -
aspartate-glutamate transporter | L-aspartate [mitochondrion] + L-glutamate [cytoplasm] => L-aspartate [cytoplasm] + L-glutamate [mitochondrion] | several | - | AGC1 | -
aspartate-glutamate transporter | L-aspartate [cytoplasm] + L-glutamate [peroxisome] => L-aspartate [peroxisome] + L-glutamate [cytoplasm] | several | - | - | -
aspartate-glutamate transporter (reversible) | L-aspartate [peroxisome] + L-glutamate [cytoplasm] => L-aspartate [cytoplasm] + L-glutamate [peroxisome] | several | - | - | -
L-aspartate transport (reversible) | H+ [cytoplasm] + L-aspartate [cytoplasm] => H+ [extracellular] + L-aspartate [extracellular] | several | - | AGP3 or GAP1 or DIP5 | -
L-aspartate transport | H+ [extracellular] + L-aspartate [extracellular] => H+ [cytoplasm] + L-aspartate [cytoplasm] | several | - | AGP3 or GAP1 or DIP5 | -
r_0153No1 | 4.56871e-05 prot_P80210 [golgi] + GTP [cytoplasm] + IMP [cytoplasm] + L-aspartate [cytoplasm] => adenylo-succinate [cytoplasm] + GDP [cytoplasm] + 2 H+ [cytoplasm] + phosphate [cytoplasm] | several | - | - | -
r_0152No1 | 3.7037e-05 prot_Q05911 [golgi] + adenylo-succinate [cytoplasm] => AMP [cytoplasm] + fumarate [cytoplasm] | several | - | - | -
formate transport (reversible) | fumarate [cytoplasm] => fumarate [extracellular] | several | - | - | -
formate transport | fumarate [extracellular] => fumarate [cytoplasm] | several | - | - | -
r_0152_REVNo1 | 9.57854e-05 prot_Q05911 [golgi] + AMP [cytoplasm] + fumarate [cytoplasm] => adenylo-succinate [cytoplasm] | several | - | - | -
r_0207_REVNo1 | 9.48047e-08 prot_P04076 [endoplasmic reticulum membrane] + fumarate [cytoplasm] + L-arginine [cytoplasm] => (N(omega)-L-arginino)succinic acid [cytoplasm] | several | - | - | -
r_0207No1 | 9.48047e-08 prot_P04076 [endoplasmic reticulum membrane] + (N(omega)-L-arginino)succinic acid [cytoplasm] => fumarate [cytoplasm] + L-arginine [cytoplasm] | several | - | - | -
L-arganine transport | H+ [vacuole] + L-arginine [cytoplasm] => H+ [cytoplasm] + L-arginine [vacuole] | several | - | VBA2 | -
arginine transport | H+ [cytoplasm] + L-arginine [cytoplasm] => H+ [mitochondrion] + L-arginine [mitochondrion] | several | - | - | -
r_0210No1 | 1.06838e-05 prot_P38714 [endoplasmic reticulum membrane] + ATP [mitochondrion] + L-arginine [mitochondrion] + tRNA(Arg), mitchondrial [mitochondrion] => AMP [mitochondrion] + Arg-tRNA(Arg) [mitochondrion] + diphosphate [mitochondrion] | several | - | - | -
L-arganine transport (reversible) | H+ [cytoplasm] + L-arginine [cytoplasm] => H+ [extracellular] + L-arginine [extracellular] | several | - | CAN1 or GAP1 or ALP1 | -
L-arganine transport | H+ [extracellular] + L-arginine [extracellular] => H+ [cytoplasm] + L-arginine [cytoplasm] | several | - | CAN1 or GAP1 or ALP1 | -
r_0206No1 | 2.45387e-07 prot_P00812 [endoplasmic reticulum membrane] + H2O [cytoplasm] + L-arginine [cytoplasm] => ornithine [cytoplasm] + urea [cytoplasm] | several | - | - | -
orntithine transport (reversible) | H+ [cytoplasm] + ornithine [cytoplasm] => H+ [extracellular] + ornithine [extracellular] | several | - | CAN1 or GAP1 | -
orntithine transport | H+ [extracellular] + ornithine [extracellular] => H+ [cytoplasm] + ornithine [cytoplasm] | several | - | CAN1 or GAP1 | -
urea transport (reversible) | 2 H+ [cytoplasm] + urea [cytoplasm] => 2 H+ [extracellular] + urea [extracellular] | several | - | DUR3 | -
urea transport | 2 H+ [extracellular] + urea [extracellular] => 2 H+ [cytoplasm] + urea [cytoplasm] | several | - | DUR3 | -
r_1075No1 | 1.69377e-05 prot_P32528 [endoplasmic reticulum membrane] + ATP [cytoplasm] + bicarbonate [cytoplasm] + urea [cytoplasm] => ADP [cytoplasm] + H+ [cytoplasm] + phosphate [cytoplasm] + urea-1-carboxylic acid [cytoplasm] | several | - | - | -
r_0191No1 | 1.69377e-05 prot_P32528 [endoplasmic reticulum membrane] + 3 H+ [cytoplasm] + H2O [cytoplasm] + urea-1-carboxylic acid [cytoplasm] => 2 ammonium [cytoplasm] + 2 CO2 [cytoplasm] | several | - | - | -
r_0189_REVNo1 | 3.7037e-07 prot_P25335 [endoplasmic reticulum membrane] + urea [cytoplasm] + ureidoglycolic acid [cytoplasm] => allantoate [cytoplasm] + H2O [cytoplasm] | several | - | - | -
r_0189No1 | 3.7037e-07 prot_P25335 [endoplasmic reticulum membrane] + allantoate [cytoplasm] + H2O [cytoplasm] => urea [cytoplasm] + ureidoglycolic acid [cytoplasm] | several | - | - | -
r_0190_REVNo1 | 6.61376e-07 prot_P32375 [endoplasmic reticulum membrane] + allantoate [cytoplasm] + H+ [cytoplasm] => allantoin [cytoplasm] + H2O [cytoplasm] | several | - | - | -
r_0190No1 | 6.61376e-07 prot_P32375 [endoplasmic reticulum membrane] + allantoin [cytoplasm] + H2O [cytoplasm] => allantoate [cytoplasm] + H+ [cytoplasm] | several | - | - | -
r_0209No1 | 1.06838e-05 prot_Q05506 [endoplasmic reticulum membrane] + ATP [cytoplasm] + L-arginine [cytoplasm] + tRNA(Arg), cytoplasmic [cytoplasm] => AMP [cytoplasm] + Arg-tRNA(Arg) [cytoplasm] + diphosphate [cytoplasm] | several | - | - | -
r_0208_REVNo1 | 0.163399 prot_P22768 [endoplasmic reticulum membrane] + (N(omega)-L-arginino)succinic acid [cytoplasm] + AMP [cytoplasm] + diphosphate [cytoplasm] + H+ [cytoplasm] => ATP [cytoplasm] + L-aspartate [cytoplasm] + L-citrulline [cytoplasm] | several | - | - | -
r_0208No1 | 7.71605e-10 prot_P22768 [endoplasmic reticulum membrane] + ATP [cytoplasm] + L-aspartate [cytoplasm] + L-citrulline [cytoplasm] => (N(omega)-L-arginino)succinic acid [cytoplasm] + AMP [cytoplasm] + diphosphate [cytoplasm] + H+ [cytoplasm] | several | - | - | -
arm_r_0211 | ATP [cytoplasm] + H2O [cytoplasm] + L-aspartate [cytoplasm] + L-glutamine [cytoplasm] => pmet r 0211 [endoplasmic reticulum membrane] | several | - | - | -
r_0211No1 | pmet r 0211 [endoplasmic reticulum membrane] + 4.56871e-05 prot_P49090 [endoplasmic reticulum membrane] => AMP [cytoplasm] + diphosphate [cytoplasm] + H+ [cytoplasm] + L-asparagine [cytoplasm] + L-glutamate [cytoplasm] | several | - | - | -
L-asparagine transport | H+ [vacuole] + L-asparagine [cytoplasm] => H+ [cytoplasm] + L-asparagine [vacuole] | several | - | AVT1 | -
L-aspartate transport | H+ [vacuole] + L-asparagine [vacuole] => H+ [cytoplasm] + L-asparagine [cytoplasm] | several | - | AVT3 or AVT4 | -
asparagine transport | L-asparagine [cytoplasm] => L-asparagine [mitochondrion] | several | - | - | -
r_0213No1 | 2.75028e-05 prot_Q3E7Z8 [endoplasmic reticulum membrane] + ATP [mitochondrion] + L-asparagine [mitochondrion] + tRNA(Asn), mitchondrial [mitochondrion] => AMP [mitochondrion] + Asn-tRNA(Asn) [mitochondrion] + diphosphate [mitochondrion] | several | - | - | -
L-asparagine transport (reversible) | H+ [cytoplasm] + L-asparagine [cytoplasm] => H+ [extracellular] + L-asparagine [extracellular] | several | - | AGP1 or GNP1 or GAP1 or DIP5 | -
L-asparagine transport | H+ [extracellular] + L-asparagine [extracellular] => H+ [cytoplasm] + L-asparagine [cytoplasm] | several | - | AGP1 or GNP1 or GAP1 or DIP5 | -
r_0212No1 | 2.75028e-05 prot_P38707 [endoplasmic reticulum membrane] + ATP [cytoplasm] + L-asparagine [cytoplasm] + tRNA(Asn), cytoplasmic [cytoplasm] => AMP [cytoplasm] + Asn-tRNA(Asn) [cytoplasm] + diphosphate [cytoplasm] | several | - | - | -
arm_r_0680 | H2O [extracellular] + L-asparagine [extracellular] => pmet_r_0680 [cytoplasm] | several | - | - | -
r_0680No1 | pmet_r_0680 [cytoplasm] + 3.12602e-07 prot_P0CZ17 [cytoplasm] => ammonium [extracellular] + L-aspartate [extracellular] | several | - | - | -
r_0680No2 | pmet_r_0680 [cytoplasm] + 6.99692e-05 prot_P0CX72 [cytoplasm] => ammonium [extracellular] + L-aspartate [extracellular] | several | - | - | -
r_0680No3 | pmet_r_0680 [cytoplasm] + 3.12602e-07 prot_P0CX78 [cytoplasm] => ammonium [extracellular] + L-aspartate [extracellular] | several | - | - | -
r_0680No4 | pmet_r_0680 [cytoplasm] + 3.12602e-07 prot_P0CX79 [cytoplasm] => ammonium [extracellular] + L-aspartate [extracellular] | several | - | - | -
L-glutamate transport | L-glutamate [cytoplasm] => L-glutamate [mitochondrion] | several | - | AGC1 | -
r_0118No1 | 0.000179211 prot_P18544 [cytoplasm] + 2-acetamido-5-oxopentanoate [mitochondrion] + L-glutamate [mitochondrion] => 2-oxoglutarate [mitochondrion] + N(2)-acetyl-L-ornithine [mitochondrion] | several | - | - | -
oxoglutarate/malate exchange | (S)-malate [cytoplasm] + 2-oxoglutarate [mitochondrion] => (S)-malate [mitochondrion] + 2-oxoglutarate [cytoplasm] | several | - | ODC2 or ODC1 | -
citrate transport | (S)-malate [mitochondrion] + citrate [cytoplasm] => (S)-malate [cytoplasm] + citrate [mitochondrion] | several | - | CTP1 | -
malate transport | (S)-malate [cytoplasm] + phosphate [mitochondrion] => (S)-malate [mitochondrion] + phosphate [cytoplasm] | several | - | DIC1 | -
oxoglutarate/malate exchange (reversible) | (S)-malate [mitochondrion] + 2-oxoglutarate [cytoplasm] => (S)-malate [cytoplasm] + 2-oxoglutarate [mitochondrion] | several | - | ODC2 or ODC1 | - Closed in the default model.
citrate/malate antiport | (S)-malate [cytoplasm] + citrate [peroxisome] => (S)-malate [peroxisome] + citrate [cytoplasm] | several | - | - | -
malate/oxaloacetate shuttle | (S)-malate [peroxisome] + oxaloacetate [cytoplasm] => (S)-malate [cytoplasm] + oxaloacetate [peroxisome] | several | - | - | -
citrate transport (reversible) | (S)-malate [cytoplasm] + citrate [mitochondrion] => (S)-malate [mitochondrion] + citrate [cytoplasm] | several | - | CTP1 | -
r_0713No1 | 1.45892e-06 prot_P17505 [cytoplasm] + (S)-malate [mitochondrion] + NAD [mitochondrion] => H+ [mitochondrion] + NADH [mitochondrion] + oxaloacetate [mitochondrion] | several | - | - | -
r_0028No1 | 1.96587e-06 prot_P43635 [cytoplasm] + H2O [mitochondrion] + oxaloacetate [mitochondrion] + propionyl-CoA [mitochondrion] => 2-methylcitrate [mitochondrion] + CoA [mitochondrion] + H+ [mitochondrion] | several | - | - | -
r_0117No1 | 2.95508e-10 prot_Q12428 [cytoplasm] + 2-methylcitrate [mitochondrion] => (2S,3R)-3-hydroxybutane-1,2,3-tricarboxylic acid [mitochondrion] | several | - | - | -
r_0734No1 | 2.10438e-05 prot_Q12031 [cytoplasm] + (2S,3R)-3-hydroxybutane-1,2,3-tricarboxylic acid [mitochondrion] => pyruvate [mitochondrion] + succinate [mitochondrion] | several | - | - | -
D-lactate/pyruvate antiport | (R)-lactate [cytoplasm] + pyruvate [mitochondrion] => (R)-lactate [mitochondrion] + pyruvate [cytoplasm] | several | - | - | -
D-lactate/pyruvate antiport (reversible) | (R)-lactate [mitochondrion] + pyruvate [cytoplasm] => (R)-lactate [cytoplasm] + pyruvate [mitochondrion] | several | - | - | -
D-lactate transport | (R)-lactate [cytoplasm] + H+ [cytoplasm] => (R)-lactate [mitochondrion] + H+ [mitochondrion] | several | - | - | -
arm_r_0002 | (R)-lactate [mitochondrion] + 2 ferricytochrome c [mitochondrion] => pmet_r_0002 [cytoplasm] | several | - | - | -
r_0002No1 | pmet_r_0002 [cytoplasm] + 1.85185e-07 prot_P00045 [cytoplasm] + 1.85185e-07 prot_P46681 [cytoplasm] => 2 ferrocytochrome c [mitochondrion] + pyruvate [mitochondrion] | several | - | - | -
arm_r_0437 | 2 ferrocytochrome c [mitochondrion] + hydrogen peroxide [mitochondrion] => pmet_r_0437 [cytoplasm] | several | - | - | -
r_0437No1 | pmet_r_0437 [cytoplasm] + 2.77778e-07 prot_P00045 [cytoplasm] + 2.77778e-07 prot_P00431 [cytoplasm] => 2 ferricytochrome c [mitochondrion] + 2 H2O [mitochondrion] | several | - | - | -
arm_r_0001 | (R)-lactate [cytoplasm] + 2 ferricytochrome c [mitochondrion] => pmet_r_0001 [cytoplasm] | several | - | - | -
r_0001No1 | pmet_r_0001 [cytoplasm] + 1.85185e-07 prot_P00045 [cytoplasm] + 1.85185e-07 prot_P32891 [mitochondrion] => 2 ferrocytochrome c [mitochondrion] + pyruvate [cytoplasm] | several | - | - | -
arm_r_0438 | ferrocytochrome c [mitochondrion] + 1.266 H+ [mitochondrion] + 0.25 oxygen [mitochondrion] => pmet_r_0438 [cytoplasm] | several | - | - | -
pyruvate transport | H+ [cytoplasm] + pyruvate [cytoplasm] => H+ [mitochondrion] + pyruvate [mitochondrion] | several | - | (MPC1 and MPC3) or (MPC1 and MPC2) | -
arm_r_0016 | 2-oxobutanoate [mitochondrion] + H+ [mitochondrion] + pyruvate [mitochondrion] => pmet_r_0016 [extracellular] | several | - | - | -
r_0016No1 | pmet_r_0016 [extracellular] + 2.29568e-06 prot_P07342 [endoplasmic reticulum membrane] + 2.29568e-06 prot_P25605 [endoplasmic reticulum membrane] => (S)-2-acetyl-2-hydroxybutanoate [mitochondrion] + CO2 [mitochondrion] | several | - | - | -
r_0016No2 | pmet_r_0016 [extracellular] + 2.29568e-06 prot_P07342 [endoplasmic reticulum membrane] => (S)-2-acetyl-2-hydroxybutanoate [mitochondrion] + CO2 [mitochondrion] | several | - | - | -
arm_r_0097 | H+ [mitochondrion] + 2 pyruvate [mitochondrion] => pmet_r_0097 [cytoplasm] | several | - | - | -
r_0097No1 | pmet_r_0097 [cytoplasm] + 4.59137e-06 prot_P07342 [endoplasmic reticulum membrane] + 4.59137e-06 prot_P25605 [endoplasmic reticulum membrane] => 2-acetyllactic acid [mitochondrion] + CO2 [mitochondrion] | several | - | - | -
r_0097No2 | pmet_r_0097 [cytoplasm] + 4.59137e-06 prot_P07342 [endoplasmic reticulum membrane] => 2-acetyllactic acid [mitochondrion] + CO2 [mitochondrion] | several | - | - | -
r_0674_REVNo1 | 3.21502e-05 prot_P52893 [cytoplasm] + L-glutamate [mitochondrion] + pyruvate [mitochondrion] => 2-oxoglutarate [mitochondrion] + L-alanine [mitochondrion] | several | - | - | -
2-oxoadipate and 2-oxoglutarate transport (reversible) | 2-oxoadipic acid [cytoplasm] + 2-oxoglutarate [mitochondrion] => 2-oxoadipic acid [mitochondrion] + 2-oxoglutarate [cytoplasm] | several | - | ODC2 or ODC1 | -
2-oxoadipate and 2-oxoglutarate transport | 2-oxoadipic acid [mitochondrion] + 2-oxoglutarate [cytoplasm] => 2-oxoadipic acid [cytoplasm] + 2-oxoglutarate [mitochondrion] | several | - | ODC2 or ODC1 | -
AKG transporter, mitochonrial (reversible) | 2-oxoglutarate [mitochondrion] + citrate [cytoplasm] => 2-oxoglutarate [cytoplasm] + citrate [mitochondrion] | several | - | YHM2 | -
AKG transporter, mitochonrial | 2-oxoglutarate [cytoplasm] + citrate [mitochondrion] => 2-oxoglutarate [mitochondrion] + citrate [cytoplasm] | several | - | YHM2 | -
r_0664No1 | 2.58398e-07 prot_P38891 [cytoplasm] + 2-oxoglutarate [mitochondrion] + L-isoleucine [mitochondrion] => (S)-3-methyl-2-oxopentanoate [mitochondrion] + L-glutamate [mitochondrion] | several | - | - | -
3-methyl-2-oxopentanoate transport (reversible) | (S)-3-methyl-2-oxopentanoate [mitochondrion] => (S)-3-methyl-2-oxopentanoate [cytoplasm] | several | - | - | -
3-methyl-2-oxopentanoate transport | (S)-3-methyl-2-oxopentanoate [cytoplasm] => (S)-3-methyl-2-oxopentanoate [mitochondrion] | several | - | - | -
r_0664_REVNo1 | 2.40085e-07 prot_P38891 [cytoplasm] + (S)-3-methyl-2-oxopentanoate [mitochondrion] + L-glutamate [mitochondrion] => 2-oxoglutarate [mitochondrion] + L-isoleucine [mitochondrion] | several | - | - | -
r_0674No1 | 4.56121e-05 prot_P52893 [cytoplasm] + 2-oxoglutarate [mitochondrion] + L-alanine [mitochondrion] => L-glutamate [mitochondrion] + pyruvate [mitochondrion] | several | - | - | -
r_0217No1 | 4.14594e-07 prot_Q01802 [endoplasmic reticulum membrane] + L-glutamate [mitochondrion] + oxaloacetate [mitochondrion] => 2-oxoglutarate [mitochondrion] + L-aspartate [mitochondrion] | several | - | - | -
r_0682No1 | 8.62664e-07 prot_Q01802 [endoplasmic reticulum membrane] + 2-oxoglutarate [mitochondrion] + erythro-4-hydroxy-L-glutamic acid [mitochondrion] => 4-hydroxy-2-oxoglutarate [mitochondrion] + L-glutamate [mitochondrion] | several | - | - | -
4-hydroxy-2-oxoglutarate transport (reversible) | 4-hydroxy-2-oxoglutarate [mitochondrion] => 4-hydroxy-2-oxoglutarate [cytoplasm] | several | - | - | -
4-hydroxy-2-oxoglutarate transport | 4-hydroxy-2-oxoglutarate [cytoplasm] => 4-hydroxy-2-oxoglutarate [mitochondrion] | several | - | - | -
4-hydroxy-2-oxoglutarate transport | 4-hydroxy-2-oxoglutarate [cytoplasm] => 4-hydroxy-2-oxoglutarate [peroxisome] | several | - | - | -
4-hydroxy-2-oxoglutarate transport (reversible) | 4-hydroxy-2-oxoglutarate [peroxisome] => 4-hydroxy-2-oxoglutarate [cytoplasm] | several | - | - | -
r_0480No1 | 0.000126263 prot_P48525 [cytoplasm] + ATP [mitochondrion] + L-glutamate [mitochondrion] + tRNA(Glu), mitchondrial [mitochondrion] => AMP [mitochondrion] + diphosphate [mitochondrion] + Glu-tRNA(Glu) [mitochondrion] | several | - | - | -
arm_r_0761 | acetyl-CoA [mitochondrion] + L-glutamate [mitochondrion] => pmet_r_0761 [cytoplasm] | several | - | - | -
r_0761No1 | pmet_r_0761 [cytoplasm] + 1.90999e-06 prot_P40360 [cytoplasm] => CoA [mitochondrion] + H+ [mitochondrion] + N-acetyl-L-glutamate [mitochondrion] | several | - | - | -
r_0115No1 | 3.6075e-05 prot_Q01217 [cytoplasm] + ATP [mitochondrion] + N-acetyl-L-glutamate [mitochondrion] => ADP [mitochondrion] + N-acetyl-L-gamma-glutamyl phosphate [mitochondrion] | several | - | - | -
r_0759No1 | 3.6075e-05 prot_Q01217 [cytoplasm] + H+ [mitochondrion] + N-acetyl-L-gamma-glutamyl phosphate [mitochondrion] + NADPH [mitochondrion] => 2-acetamido-5-oxopentanoate [mitochondrion] + NADP(+) [mitochondrion] + phosphate [mitochondrion] | several | - | - | -
arm_r_0175 | acetaldehyde [mitochondrion] + H2O [mitochondrion] + NADP(+) [mitochondrion] => pmet_r_0175 [endoplasmic reticulum] | several | - | - | -
r_0175No1 | pmet_r_0175 [endoplasmic reticulum] + 7.73754e-06 prot_P40047 [endoplasmic reticulum] => acetate [mitochondrion] + 2 H+ [mitochondrion] + NADPH [mitochondrion] | several | - | - | -
r_0113No1 | 4.45157e-06 prot_Q01574 [cytoplasm] + acetate [mitochondrion] + ATP [mitochondrion] + CoA [mitochondrion] => acetyl-CoA [mitochondrion] + AMP [mitochondrion] + diphosphate [mitochondrion] | several | - | - | -
r_0025No1 | 6.17284e-07 prot_P06208 [cytoplasm] + 3-methyl-2-oxobutanoate [mitochondrion] + acetyl-CoA [mitochondrion] + H2O [mitochondrion] => 2-isopropylmalate [mitochondrion] + CoA [mitochondrion] + H+ [mitochondrion] | several | - | - | -
2-isopropylmalate transport (reversible) | 2-isopropylmalate [mitochondrion] => 2-isopropylmalate [cytoplasm] | several | - | - | -
2-isopropylmalate transport | 2-isopropylmalate [cytoplasm] => 2-isopropylmalate [extracellular] | several | - | - | -
2-isopropylmalate transport (reversible) | 2-isopropylmalate [extracellular] => 2-isopropylmalate [cytoplasm] | several | - | - | -
2-isopropylmalate transport | 2-isopropylmalate [cytoplasm] => 2-isopropylmalate [mitochondrion] | several | - | - | -
r_0023_REVNo1 | 2.95508e-10 prot_P07264 [mitochondrion] + 2-isopropylmalate [cytoplasm] => 2-isopropylmaleic acid [cytoplasm] + H2O [cytoplasm] | several | - | - | -
r_0023No1 | 2.95508e-10 prot_P07264 [mitochondrion] + 2-isopropylmaleic acid [cytoplasm] + H2O [cytoplasm] => 2-isopropylmalate [cytoplasm] | several | - | - | -
r_0060_REVNo1 | 2.95508e-10 prot_P07264 [mitochondrion] + 2-isopropylmaleic acid [cytoplasm] + H2O [cytoplasm] => (2R,3S)-3-isopropylmalate [cytoplasm] | several | - | - | -
r_0059No1 | 1.60565e-06 prot_P32643 [endoplasmic reticulum] + (2R,3S)-3-isopropylmalate [cytoplasm] + S-adenosyl-L-methionine [cytoplasm] => 3-hydroxy-2-isopropyl-4-methoxy-4-oxobutanoate [cytoplasm] + S-adenosyl-L-homocysteine [cytoplasm] | several | - | - | -
S-adenosyl-L-homocysteine transport | S-adenosyl-L-homocysteine [cytoplasm] => S-adenosyl-L-homocysteine [mitochondrion] | several | - | - | -
S-adenosyl-L-homocysteine transport (reversible) | S-adenosyl-L-homocysteine [mitochondrion] => S-adenosyl-L-homocysteine [cytoplasm] | several | - | - | -
S-adenosyl-L-homocysteine transport, cytoplasm-ER membrane | S-adenosyl-L-homocysteine [cytoplasm] => S-adenosyl-L-homocysteine [endoplasmic reticulum membrane] | several | - | - | -
S-adenosyl-L-homocysteine transport, cytoplasm-ER membrane (reversible) | S-adenosyl-L-homocysteine [endoplasmic reticulum membrane] => S-adenosyl-L-homocysteine [cytoplasm] | several | - | - | -
r_0144No1 | 4.16708e-08 prot_P39954 [golgi] + H2O [cytoplasm] + S-adenosyl-L-homocysteine [cytoplasm] => adenosine [cytoplasm] + L-homocysteine [cytoplasm] | several | - | - | -
r_0060No1 | 2.95508e-10 prot_P07264 [mitochondrion] + (2R,3S)-3-isopropylmalate [cytoplasm] => 2-isopropylmaleic acid [cytoplasm] + H2O [cytoplasm] | several | - | - | -
r_0061No1 | 1.63399e-05 prot_P04173 [endoplasmic reticulum] + (2R,3S)-3-isopropylmalate [cytoplasm] + NAD [cytoplasm] => (2S)-2-isopropyl-3-oxosuccinate [cytoplasm] + H+ [cytoplasm] + NADH [cytoplasm] | several | - | - | -
3-carboxy-4-methyl-2-oxopentanoate transport | (2S)-2-isopropyl-3-oxosuccinate [cytoplasm] => (2S)-2-isopropyl-3-oxosuccinate [mitochondrion] | several | - | - | -
3-carboxy-4-methyl-2-oxopentanoate transport (reversible) | (2S)-2-isopropyl-3-oxosuccinate [mitochondrion] => (2S)-2-isopropyl-3-oxosuccinate [cytoplasm] | several | - | - | -
r_0029No1 | 2.24739e-07 prot_P47176 [mitochondrion] + (2S)-2-isopropyl-3-oxosuccinate [cytoplasm] + H+ [cytoplasm] => 4-methyl-2-oxopentanoate [cytoplasm] + CO2 [cytoplasm] | several | - | - | -
r_0072No1 | 3.26797e-05 prot_Q07471 [lipid particle] + 4-methyl-2-oxopentanoate [cytoplasm] + H+ [cytoplasm] => 3-methylbutanal [cytoplasm] + CO2 [cytoplasm] | several | - | - | -
3-methylbutanal transport | 3-methylbutanal [cytoplasm] => 3-methylbutanal [extracellular] | several | - | - | -
3-methylbutanal transport (reversible) | 3-methylbutanal [extracellular] => 3-methylbutanal [cytoplasm] | several | - | - | -
3-methylbutanal transport | 3-methylbutanal [cytoplasm] => 3-methylbutanal [mitochondrion] | several | - | - | -
3-methylbutanal transport (reversible) | 3-methylbutanal [mitochondrion] => 3-methylbutanal [cytoplasm] | several | - | - | -
arm_r_0180 | 3-methylbutanal [mitochondrion] + H+ [mitochondrion] + NADH [mitochondrion] => pmet_r_0180 [nucleus] | several | - | - | -
r_0180No1 | pmet_r_0180 [nucleus] + 3.08642e-07 prot_P10127 [cytoplasm] => isoamylol [mitochondrion] + NAD [mitochondrion] | several | - | - | -
isoamyl alcohol transport (reversible) | isoamylol [mitochondrion] => isoamylol [cytoplasm] | several | - | - | -
isoamyl alcohol transport | isoamylol [cytoplasm] => isoamylol [extracellular] | several | - | - | -
isoamyl alcohol transport (reversible) | isoamylol [extracellular] => isoamylol [cytoplasm] | several | - | - | -
isoamyl alcohol transport | isoamylol [cytoplasm] => isoamylol [mitochondrion] | several | - | - | -
arm_r_0160 | acetyl-CoA [cytoplasm] + isoamylol [cytoplasm] => pmet_r_0160 [mitochondrion] | several | - | - | -
r_0160No1 | pmet_r_0160 [mitochondrion] + 7.14082e-08 prot_P53296 [nucleus] => CoA [cytoplasm] + isoamyl acetate [cytoplasm] | several | - | - | -
isoamyl acetate transport | isoamyl acetate [cytoplasm] => isoamyl acetate [extracellular] | several | - | - | -
r_0656No1 | 2.83736e-07 prot_P41734 [lipid particle] + H2O [cytoplasm] + isoamyl acetate [cytoplasm] => acetate [cytoplasm] + H+ [cytoplasm] + isoamylol [cytoplasm] | several | - | - | -
acetate transport | acetate [cytoplasm] => acetate [extracellular] | several | - | ADY2 | -
acetate transport (reversible) | acetate [extracellular] => acetate [cytoplasm] | several | - | ADY2 | -
acetate transport | acetate [cytoplasm] => acetate [nucleus] | several | - | - | -
acetate transport (reversible) | acetate [nucleus] => acetate [cytoplasm] | several | - | - | -
r_0114No1 | 4.45157e-06 prot_P52910 [endoplasmic reticulum] + acetate [nucleus] + ATP [nucleus] + CoA [nucleus] => acetyl-CoA [nucleus] + AMP [nucleus] + diphosphate [nucleus] | several | - | - | -
acetyl-CoA transport (reversible) | acetyl-CoA [nucleus] => acetyl-CoA [cytoplasm] | several | - | - | -
acetyl-CoA transport | acetyl-CoA [cytoplasm] => acetyl-CoA [nucleus] | several | - | - | -
arm_r_0543 | 2-oxoglutarate [nucleus] + acetyl-CoA [nucleus] + H2O [nucleus] => pmet_r_0543 [cytoplasm] | several | - | - | -
r_0543No1 | pmet_r_0543 [cytoplasm] + 0.000450207 prot_Q12122 [cytoplasm] => CoA [nucleus] + H+ [nucleus] + homocitrate [nucleus] | several | - | - | -
r_0543No2 | pmet_r_0543 [cytoplasm] + 0.000450207 prot_P48570 [cytoplasm] => CoA [nucleus] + H+ [nucleus] + homocitrate [nucleus] | several | - | - | -
arm_r_0024 | 3-methyl-2-oxobutanoate [cytoplasm] + acetyl-CoA [cytoplasm] + H2O [cytoplasm] => pmet_r_0024 [mitochondrion] | several | - | - | -
r_0024No1 | pmet_r_0024 [mitochondrion] + 6.17284e-07 prot_P06208 [cytoplasm] => 2-isopropylmalate [cytoplasm] + CoA [cytoplasm] + H+ [cytoplasm] | several | - | - | -
r_0024No2 | pmet_r_0024 [mitochondrion] + 6.17284e-07 prot_Q12166 [mitochondrion] => 2-isopropylmalate [cytoplasm] + CoA [cytoplasm] + H+ [cytoplasm] | several | - | - | -
arm_r_0158 | 2-methylbutanol [cytoplasm] + acetyl-CoA [cytoplasm] => pmet_r_0158 [mitochondrion] | several | - | - | -
r_0158No1 | pmet_r_0158 [mitochondrion] + 7.14082e-08 prot_P53296 [nucleus] => 2-methylbutyl acetate [cytoplasm] + CoA [cytoplasm] | several | - | - | -
2-methylbutyl transport | 2-methylbutyl acetate [cytoplasm] => 2-methylbutyl acetate [extracellular] | several | - | - | -
r_0158No2 | pmet_r_0158 [mitochondrion] + 7.14082e-08 prot_P40353 [cytoplasm] => 2-methylbutyl acetate [cytoplasm] + CoA [cytoplasm] | several | - | - | -
arm_r_0161 | acetyl-CoA [cytoplasm] + isobutanol [cytoplasm] => pmet_r_0161 [nucleus] | several | - | - | -
r_0161No1 | pmet_r_0161 [nucleus] + 7.14082e-08 prot_P53296 [nucleus] => CoA [cytoplasm] + isobutyl acetate [cytoplasm] | several | - | - | -
isobutyl acetate transport | isobutyl acetate [cytoplasm] => isobutyl acetate [extracellular] | several | - | - | -
r_0657No1 | 2.83736e-07 prot_P41734 [lipid particle] + H2O [cytoplasm] + isobutyl acetate [cytoplasm] => acetate [cytoplasm] + H+ [cytoplasm] + isobutanol [cytoplasm] | several | - | - | -
isobutyl alcohol transport | isobutanol [cytoplasm] => isobutanol [extracellular] | several | - | - | -
isobutyl alcohol transport (reversible) | isobutanol [extracellular] => isobutanol [cytoplasm] | several | - | - | -
isobutyl alcohol transport | isobutanol [cytoplasm] => isobutanol [mitochondrion] | several | - | - | -
isobutyl alcohol transport (reversible) | isobutanol [mitochondrion] => isobutanol [cytoplasm] | several | - | - | -
r_0161No2 | pmet_r_0161 [nucleus] + 7.14082e-08 prot_P40353 [cytoplasm] => CoA [cytoplasm] + isobutyl acetate [cytoplasm] | several | - | - | -
arm_r_0252 | (R)-carnitine [cytoplasm] + acetyl-CoA [cytoplasm] => pmet_r_0252 [cell envelope] | several | - | - | -
r_0252No1 | pmet_r_0252 [cell envelope] + 2.84608e-06 prot_P80235 [cell envelope] => CoA [cytoplasm] + O-acetylcarnitine [cytoplasm] | several | - | - | -
carnithine-acetylcarnithine carrier | (R)-carnitine [mitochondrion] + O-acetylcarnitine [cytoplasm] => (R)-carnitine [cytoplasm] + O-acetylcarnitine [mitochondrion] | several | - | CRC1 | -
carnitine transport | (R)-carnitine [cytoplasm] => (R)-carnitine [peroxisome] | several | - | - | -
r_0253No1 | 1.08085e-06 prot_P32796 [cell envelope] + (R)-carnitine [peroxisome] + acetyl-CoA [peroxisome] => CoA [peroxisome] + O-acetylcarnitine [peroxisome] | several | - | - | -
acetylcarnitine transport | O-acetylcarnitine [peroxisome] => O-acetylcarnitine [cytoplasm] | several | - | - | -
O-acetylcarnintine transport into mitochondria | O-acetylcarnitine [cytoplasm] => O-acetylcarnitine [mitochondrion] | several | - | - | -
r_0254No1 | 1.08085e-06 prot_P32796 [cell envelope] + CoA [mitochondrion] + O-acetylcarnitine [mitochondrion] => (R)-carnitine [mitochondrion] + acetyl-CoA [mitochondrion] | several | - | - | -
L-carnitine transport | (R)-carnitine [mitochondrion] => (R)-carnitine [cytoplasm] | several | - | - | -
carnitine-acetylcarnitine carrier | (R)-carnitine [cytoplasm] + O-acetylcarnitine [peroxisome] => (R)-carnitine [peroxisome] + O-acetylcarnitine [cytoplasm] | several | - | - | -
L-carnitine transport (reversible) | (R)-carnitine [cytoplasm] => (R)-carnitine [extracellular] | several | - | AGP2 | -
L-carnitine transport | (R)-carnitine [extracellular] => (R)-carnitine [cytoplasm] | several | - | AGP2 | -
r_0104No1 | 0.00026455 prot_P41338 [cytoplasm] + 2 acetyl-CoA [mitochondrion] => acetoacetyl-CoA [mitochondrion] + CoA [mitochondrion] | several | - | - | -
r_0560No1 | 6.03865e-05 prot_P54839 [cytoplasm] + acetoacetyl-CoA [mitochondrion] + acetyl-CoA [mitochondrion] + H2O [mitochondrion] => 3-hydroxy-3-methylglutaryl-CoA [mitochondrion] + CoA [mitochondrion] + H+ [mitochondrion] | several | - | - | -
hydroxymethylglutaryl-CoA transport (reversible) | 3-hydroxy-3-methylglutaryl-CoA [mitochondrion] => 3-hydroxy-3-methylglutaryl-CoA [cytoplasm] | several | - | - | -
hydroxymethylglutaryl-CoA transport | 3-hydroxy-3-methylglutaryl-CoA [cytoplasm] => 3-hydroxy-3-methylglutaryl-CoA [mitochondrion] | several | - | - | -
r_0108No1 | 0.000225836 prot_P32874 [cytoplasm] + acetyl-CoA [mitochondrion] + ATP [mitochondrion] + bicarbonate [mitochondrion] => ADP [mitochondrion] + H+ [mitochondrion] + malonyl-CoA [mitochondrion] + phosphate [mitochondrion] | several | - | - | -
r_0721No1 | 2.77778e-06 prot_P32463 [cytoplasm] + 2.77778e-06 prot_Q12283 [cytoplasm] + malonyl-CoA [mitochondrion] + ACP1 [mitochondrion] => carboxyacetyl-ACP [mitochondrion] + CoA [mitochondrion] | several | - | - | -
r_2142No1 | 5.04134e-07 prot_P32463 [cytoplasm] + 5.04134e-07 prot_P39525 [cytoplasm] + acetyl-ACP [mitochondrion] + carboxyacetyl-ACP [mitochondrion] + H+ [mitochondrion] => CO2 [mitochondrion] + ACP1 [mitochondrion] + acetoacetyl-ACP [mitochondrion] | several | - | - | -
r_2145No1 | 8.05854e-07 prot_P35731 [cytoplasm] + H+ [mitochondrion] + NADPH [mitochondrion] + acetoacetyl-ACP [mitochondrion] => NADP(+) [mitochondrion] + 3-hydroxybutanoyl-ACP [mitochondrion] | several | - | - | -
r_0719No1 | 2.07297e-06 prot_P36013 [cytoplasm] + (S)-malate [mitochondrion] + NADP(+) [mitochondrion] => CO2 [mitochondrion] + NADPH [mitochondrion] + pyruvate [mitochondrion] | several | - | - | -
r_0733No1 | 1.73611e-05 prot_P09440 [lipid particle] + 5,10-methylenetetrahydrofolate [mitochondrion] + NADP(+) [mitochondrion] => 5,10-methenyl-THF [mitochondrion] + NADPH [mitochondrion] | several | - | - | -
r_0724No1 | 1.73611e-05 prot_P09440 [lipid particle] + 5,10-methenyl-THF [mitochondrion] + H2O [mitochondrion] => 10-formyl-THF [mitochondrion] + H+ [mitochondrion] | several | - | - | -
r_0728No1 | 0.00213675 prot_P32785 [cytoplasm] + 10-formyl-THF [mitochondrion] + Met-tRNA(Met) [mitochondrion] => fMet-tRNA(fMet) [mitochondrion] + H+ [mitochondrion] + THF [mitochondrion] | several | - | - | -
r_0447No1 | 4.56871e-05 prot_P09440 [lipid particle] + ATP [mitochondrion] + formate [mitochondrion] + THF [mitochondrion] => 10-formyl-THF [mitochondrion] + ADP [mitochondrion] + phosphate [mitochondrion] | several | - | - | -
r_0447_REVNo1 | 1.73611e-05 prot_P09440 [lipid particle] + 10-formyl-THF [mitochondrion] + ADP [mitochondrion] + phosphate [mitochondrion] => ATP [mitochondrion] + formate [mitochondrion] + THF [mitochondrion] | several | - | - | -
formate transport | formate [mitochondrion] => formate [cytoplasm] | several | - | - | -
formate transport (reversible) | formate [cytoplasm] => formate [extracellular] | several | - | - | -
formate transport | formate [extracellular] => formate [cytoplasm] | several | - | - | -
r_0445No1 | 2.77778e-05 prot_Q08911 [lipid particle] + formate [cytoplasm] + NAD [cytoplasm] => CO2 [cytoplasm] + NADH [cytoplasm] | several | - | - | -
r_0446No1 | 1.38889e-06 prot_P07245 [lipid particle] + ATP [cytoplasm] + formate [cytoplasm] + THF [cytoplasm] => 10-formyl-THF [cytoplasm] + ADP [cytoplasm] + phosphate [cytoplasm] | several | - | - | -
r_0446_REVNo1 | 1.38889e-06 prot_P07245 [lipid particle] + 10-formyl-THF [cytoplasm] + ADP [cytoplasm] + phosphate [cytoplasm] => ATP [cytoplasm] + formate [cytoplasm] + THF [cytoplasm] | several | - | - | -
r_0725_REVNo1 | 2.07297e-06 prot_P07245 [lipid particle] + 10-formyl-THF [cytoplasm] + H+ [cytoplasm] => 5,10-methenyl-THF [cytoplasm] + H2O [cytoplasm] | several | - | - | -
r_0725No1 | 2.07297e-06 prot_P07245 [lipid particle] + 5,10-methenyl-THF [cytoplasm] + H2O [cytoplasm] => 10-formyl-THF [cytoplasm] + H+ [cytoplasm] | several | - | - | -
r_0732_REVNo1 | 6.29623e-07 prot_P07245 [lipid particle] + 5,10-methenyl-THF [cytoplasm] + NADPH [cytoplasm] => 5,10-methylenetetrahydrofolate [cytoplasm] + NADP(+) [cytoplasm] | several | - | - | -
arm_r_0080 | 5,10-methylenetetrahydrofolate [cytoplasm] + 2 H+ [cytoplasm] + NADPH [cytoplasm] => pmet_r_0080 [lipid particle] | several | - | - | -
r_0080No1 | pmet_r_0080 [lipid particle] + 1.73611e-06 prot_P53128 [lipid particle] => 5-methyltetrahydrofolate [cytoplasm] + NADP(+) [cytoplasm] | several | - | - | -
NADP(+) transport | NADP(+) [cytoplasm] => NADP(+) [endoplasmic reticulum] | several | - | - | -
NADP(+) transport (reversible) | NADP(+) [endoplasmic reticulum] => NADP(+) [cytoplasm] | several | - | - | -
NADP(+) transport, cytoplasm-ER membrane | NADP(+) [cytoplasm] => NADP(+) [endoplasmic reticulum membrane] | several | - | - | -
NADP(+) transport, cytoplasm-ER membrane (reversible) | NADP(+) [endoplasmic reticulum membrane] => NADP(+) [cytoplasm] | several | - | - | -
NADP(+) transport, cytoplasm-lipid particle | NADP(+) [cytoplasm] => NADP(+) [lipid particle] | several | - | - | -
NADP(+) transport, cytoplasm-lipid particle (reversible) | NADP(+) [lipid particle] => NADP(+) [cytoplasm] | several | - | - | -
r_0173No1 | 1.26263e-05 prot_P54115 [endoplasmic reticulum] + acetaldehyde [cytoplasm] + H2O [cytoplasm] + NADP(+) [cytoplasm] => acetate [cytoplasm] + 2 H+ [cytoplasm] + NADPH [cytoplasm] | several | - | - | -
r_0177No1 | 1.26263e-05 prot_P54115 [endoplasmic reticulum] + H2O [cytoplasm] + indol-3-ylacetaldehyde [cytoplasm] + NADP(+) [cytoplasm] => 2 H+ [cytoplasm] + indole-3-acetate [cytoplasm] + NADPH [cytoplasm] | several | - | - | -
indole-3-acetate transport | indole-3-acetate [cytoplasm] => indole-3-acetate [mitochondrion] | several | - | - | -
indole-3-acetate transport (reversible) | indole-3-acetate [mitochondrion] => indole-3-acetate [cytoplasm] | several | - | - | -
r_0234No1 | 2.33035e-08 prot_P53199 [cell envelope] + NADP(+) [cytoplasm] + zymosterol intermediate 1c [cytoplasm] => CO2 [cytoplasm] + H+ [cytoplasm] + NADPH [cytoplasm] + zymosterol intermediate 2 [cytoplasm] | several | - | - | -
r_0237No1 | 0.000380518 prot_Q12452 [cell envelope] + H+ [cytoplasm] + NADPH [cytoplasm] + zymosterol intermediate 2 [cytoplasm] => NADP(+) [cytoplasm] + zymosterol [cytoplasm] | several | - | - | -
r_0321No1 | 1.5873e-06 prot_P38115 [cell envelope] + D-arabinose [cytoplasm] + NADP(+) [cytoplasm] => D-arabinono-1,4-lactone [cytoplasm] + H+ [cytoplasm] + NADPH [cytoplasm] | several | - | - | -
r_0319No1 | 1.32908e-05 prot_P54783 [cell envelope] + D-arabinono-1,4-lactone [cytoplasm] + oxygen [cytoplasm] => dehydro-D-arabinono-1,4-lactone [cytoplasm] + hydrogen peroxide [cytoplasm] | several | - | - | -
r_0319_REVNo1 | 1.32908e-05 prot_P54783 [cell envelope] + dehydro-D-arabinono-1,4-lactone [cytoplasm] + hydrogen peroxide [cytoplasm] => D-arabinono-1,4-lactone [cytoplasm] + oxygen [cytoplasm] | several | - | - | -
r_0732No1 | 6.29623e-07 prot_P07245 [lipid particle] + 5,10-methylenetetrahydrofolate [cytoplasm] + NADP(+) [cytoplasm] => 5,10-methenyl-THF [cytoplasm] + NADPH [cytoplasm] | several | - | - | -
zymosterol transport, cytoplasm-ER membrane | zymosterol [cytoplasm] => zymosterol [endoplasmic reticulum membrane] | several | - | - | -
zymosterol transport, ER membrane-lipid particle | zymosterol [endoplasmic reticulum membrane] => zymosterol [lipid particle] | several | - | - | -
zymosterol transport, ER membrane-lipid particle (reversible) | zymosterol [lipid particle] => zymosterol [endoplasmic reticulum membrane] | several | - | - | -
zymosterol transport, cytoplasm-ER membrane (reversible) | zymosterol [endoplasmic reticulum membrane] => zymosterol [cytoplasm] | several | - | - | -
zymosterol transport (reversible) | zymosterol [cytoplasm] => zymosterol [cell envelope] | several | - | - | -
zymosterol transport | zymosterol [cell envelope] => zymosterol [cytoplasm] | several | - | - | -
zymosterol transport (reversible) | zymosterol [cell envelope] => zymosterol [extracellular] | several | - | PDR11 or AUS1 | -
zymosterol transport | zymosterol [extracellular] => zymosterol [cell envelope] | several | - | PDR11 or AUS1 | -
r_0130No1 | 2.01288e-05 prot_P25628 [cytoplasm] + oleoyl-CoA [endoplasmic reticulum membrane] + zymosterol [endoplasmic reticulum membrane] => CoA [endoplasmic reticulum membrane] + zymosteryl oleate [endoplasmic reticulum membrane] | several | - | - | -
zymosteryl oleate transport, ER membrane-lipid particle | zymosteryl oleate [endoplasmic reticulum membrane] => zymosteryl oleate [lipid particle] | several | - | - | -
zymosteryl oleate transport, ER membrane-lipid particle (reversible) | zymosteryl oleate [lipid particle] => zymosteryl oleate [endoplasmic reticulum membrane] | several | - | - | -